One subsystem of 16bestgem Phytophthora infestans, a genome-scale metabolic model of Phytophthora infestans: 3 reactions and 14 genes.

reaction | equation | compartment | EC | gene rule | PMID
ATP:acetate phosphotransferase | ATP + acetate <=> ADP + acetyl phosphate | cytosol | - | PITG_18248T0 | -
Acetyl-CoA:orthophosphate acetyltransferase | phosphate + acetyl-CoA <=> acetyl phosphate + CoA | cytosol | - | (PITG_19183T0) or (PITG_07574T0) | -
Acetyl-CoA:acetyl-CoA C-acetyltransferase | 2 acetyl-CoA <=> acetoacetyl-CoA + CoA | cytosol | - | (PITG_01208T0) or (PITG_06693T0) or (PITG_06674T0 and PITG_01783T0) or (PITG_07197T0) or (PITG_07953T0) or (PITG_01783T0) or (PITG_19126T0) or (PITG_06674T0) or (PITG_06241T0) or (PITG_22454T0 and PITG_20599T0 and PITG_00613T0) | -

Subsystem: L-lysine fermentation to acetate and butanoate